MetaCyc:L-phenylalanine biosynthesis III (cytosolic, plants) in an organism or community that the file does not name
Subsystem of Model Exported from COBRA Toolbox (emilpaulitz/PCM), a genome-scale metabolic model of an organism or community that the file does not name. It holds 8 reactions and 4 genes.

- H+, proton + Prephenate → H2O, water + Phenylpyruvate + CO2, carbon dioxide in the chloroplast. prephenate hydro-lyase (decarboxylating; phenylpyruvate-forming) (EC 4.2.1.91), encoded by ATSus_1_1G17070.
- H2O, water + Phenylpyruvate + CO2, carbon dioxide → H+, proton + Prephenate in the chloroplast. prephenate hydro-lyase (decarboxylating; phenylpyruvate-forming) (reversible) (EC 4.2.1.91), encoded by ATSus_1_1G17070.
- H+, proton + Prephenate → H2O, water + Phenylpyruvate + CO2, carbon dioxide in the chloroplast. prephenate hydro-lyase (decarboxylating; phenylpyruvate-forming) (EC 4.2.1.91), encoded by ATSus_1_2G27090.
- H2O, water + Phenylpyruvate + CO2, carbon dioxide → H+, proton + Prephenate in the chloroplast. prephenate hydro-lyase (decarboxylating; phenylpyruvate-forming) (reversible) (EC 4.2.1.91), encoded by ATSus_1_2G27090.
- H+, proton + Prephenate → H2O, water + Phenylpyruvate + CO2, carbon dioxide in the chloroplast. prephenate hydro-lyase (decarboxylating; phenylpyruvate-forming) (EC 4.2.1.91), encoded by ATSus_1_3G16970.
- H2O, water + Phenylpyruvate + CO2, carbon dioxide → H+, proton + Prephenate in the chloroplast. prephenate hydro-lyase (decarboxylating; phenylpyruvate-forming) (reversible) (EC 4.2.1.91), encoded by ATSus_1_3G16970.
- H+, proton + Prephenate → H2O, water + Phenylpyruvate + CO2, carbon dioxide in the chloroplast. prephenate hydro-lyase (decarboxylating; phenylpyruvate-forming) (EC 4.2.1.91), encoded by ATSus_1_5G29340.
- H2O, water + Phenylpyruvate + CO2, carbon dioxide → H+, proton + Prephenate in the chloroplast. prephenate hydro-lyase (decarboxylating; phenylpyruvate-forming) (reversible) (EC 4.2.1.91), encoded by ATSus_1_5G29340.

Genes: ATSus_1_1G17070, ATSus_1_2G27090, ATSus_1_3G16970, ATSus_1_5G29340